Helicobacter_pylori_26695_SEED_model (dengxiao01/model_contorl): TETRAHYDROBIOPTERIN METABOLISM
Organism: Helicobacter pylori 26695
4 reactions and 1 gene.
The model file names no subsystems; reactions are grouped by the subsystem or pathway that their identifiers have in BiGG, VMH, KEGG or MetaCyc, so a group may be only a fragment of its pathway.

reaction | equation | compartment | EC | gene rule | PMID
mnxr189060c3 | 2,5-diamino-6-ribosylamino-4(3H)pyrimidinone 5'-triphosphate <-> 2,5-Diamino-6-(5'-triphosphoryl-3',4'-trihydroxy-2'-oxopentyl)-amino-4-oxopyrimidine | cytoplasm | 3.5.4.16 | peg.917 | -
mnxr105370c3 | 2,5-Diamino-6-(5'-triphosphoryl-3',4'-trihydroxy-2'-oxopentyl)-amino-4-oxopyrimidine -> 4 H(+) + 7,8-dihydroneopterin 3'-triphosphate + H2O | cytoplasm | 3.5.4.16 | peg.917 | -
mnxr151843c3 | 7,8-dihydroneopterin 3'-triphosphate + 3 H2O -> 2 H(+) + 7,8-dihydroneopterin + 3 phosphate | cytoplasm | 3.1.3.1 | - | -
mnxr189537c3 | GTP + 4 H(+) + H2O -> Formamidopyrimidine nucleoside triphosphate | cytoplasm | 3.5.4.16 | peg.917 | -